A KEGG organism pathway
Organism: Klebsiella pneumoniae subsp. pneumoniae KPNIH29 (Prokaryotes > Bacteria > Enterobacteria > Klebsiella)
The steps and any description are KEGG's general ones. This genome's genes are matched to them by orthology.

Reaction sequence 1:
1. L-Aspartate => Iminoaspartate. L-Aspartate + Oxygen <=> Iminoaspartate + Hydrogen peroxide (R00481, EC 1.4.3.16). Catalysed by L-aspartate oxidase: KPNIH29_19875. Alternatively: L-Aspartate + NAD+ <=> Iminoaspartate + NADH + H+ (R07410, EC 1.4.1.21). Catalysed by aspartate dehydrogenase: KPNIH29_22295. Alternatively: L-Aspartate + NADP+ <=> Iminoaspartate + NADPH + H+ (R07407, EC 1.4.1.21). Catalysed by aspartate dehydrogenase: KPNIH29_22295.
2. Iminoaspartate => Quinolinate. Quinolinate + 2 H2O + Orthophosphate <=> Iminoaspartate + Glycerone phosphate (R04292, EC 2.5.1.72). Catalysed by quinolinate synthase: KPNIH29_08155.
3. Quinolinate => Nicotinate D-ribonucleotide. Nicotinate D-ribonucleotide + Diphosphate + CO2 <=> Quinolinate + 5-Phospho-alpha-D-ribose 1-diphosphate (R03348, EC 2.4.2.19). Catalysed by nicotinate-nucleotide pyrophosphorylase (carboxylating): KPNIH29_04390.
4. Nicotinate D-ribonucleotide <=> Deamino-NAD+. ATP + Nicotinate D-ribonucleotide <=> Diphosphate + Deamino-NAD+ (R03005, EC 2.7.7.1, 2.7.7.18). Catalysed by nicotinate-nucleotide adenylyltransferase: KPNIH29_07710; HTH-type transcriptional regulator, transcriptional repressor of NAD biosynthesis genes: KPNIH29_03790.
5. Deamino-NAD+ => NAD+. ATP + Deamino-NAD+ + Ammonia <=> AMP + Diphosphate + NAD+ (R00189, EC 6.3.1.5). Catalysed by NAD+ synthase: nadE (KPNIH29_10855).

Further reactions:
- Succinate semialdehyde => Succinate. Succinate semialdehyde + NAD+ + H2O <=> Succinate + NADH + H+ (R00713, EC 1.2.1.16, 1.2.1.24). Catalysed by succinate-semialdehyde dehydrogenase / glutarate-semialdehyde dehydrogenase: KPNIH29_03375, gabD (KPNIH29_05155), gabD (KPNIH29_09440); succinate-semialdehyde dehydrogenase: KPNIH29_12930.
- Succinate semialdehyde => Succinate. Succinate semialdehyde + NADP+ + H2O <=> Succinate + NADPH + H+ (R00714, EC 1.2.1.16, 1.2.1.79). Catalysed by succinate-semialdehyde dehydrogenase / glutarate-semialdehyde dehydrogenase: KPNIH29_03375, gabD; succinate-semialdehyde dehydrogenase: KPNIH29_12930.
- Nicotinate D-ribonucleotide <=> Nicotinate. Nicotinate D-ribonucleotide + Diphosphate + ADP + Orthophosphate <=> Nicotinate + 5-Phospho-alpha-D-ribose 1-diphosphate + ATP + H2O + H+ (R01724, EC 6.3.4.21). Catalysed by nicotinate phosphoribosyltransferase: KPNIH29_09235.
- Nicotinate D-ribonucleotide => Nicotinate D-ribonucleoside. Nicotinate D-ribonucleotide + H2O <=> Nicotinate D-ribonucleoside + Orthophosphate (R03346, EC 3.1.3.5). Catalysed by 5'-nucleotidase: KPNIH29_07840; 5'/3'-nucleotidase: surE (KPNIH29_20995); 5'-nucleotidase / UDP-sugar diphosphatase: ushA (KPNIH29_06245).
- Nicotinate D-ribonucleoside <=> Nicotinate. Nicotinate D-ribonucleoside + Orthophosphate <=> Nicotinate + alpha-D-Ribose 1-phosphate + H+ (R02295, EC 2.4.2.1). Catalysed by purine-nucleoside phosphorylase: deoD (KPNIH29_03765).
- Deamino-NAD+ => Nicotinate D-ribonucleotide. Deamino-NAD+ + H2O <=> AMP + Nicotinate D-ribonucleotide (R03004, EC 3.6.1.22, 3.6.1.9). Catalysed by NAD+ diphosphatase: nudC (KPNIH29_01165); nucleoside triphosphate diphosphatase: mazG (KPNIH29_21100).
- Nicotinamide => Nicotinate. Nicotinamide + H2O <=> Nicotinate + Ammonia (R01268, EC 3.5.1.19). Catalysed by nicotinamidase/pyrazinamidase: KPNIH29_10715.
- NAD+ => Nicotinamide D-ribonucleotide. NAD+ + H2O <=> AMP + Nicotinamide D-ribonucleotide (R00103, EC 3.6.1.22, 3.6.1.9). Catalysed by NAD+ diphosphatase: nudC; nucleoside triphosphate diphosphatase: mazG.
- Nicotinamide D-ribonucleotide <=> NAD+. ATP + Nicotinamide D-ribonucleotide <=> Diphosphate + NAD+ (R00137, EC 2.7.7.1, 2.7.7.18). Catalysed by nicotinate-nucleotide adenylyltransferase: KPNIH29_07710; HTH-type transcriptional regulator, transcriptional repressor of NAD biosynthesis genes: KPNIH29_03790.
- NAD+ => NADP+. ATP + NAD+ <=> ADP + NADP+ (R00104, EC 2.7.1.23). Catalysed by NAD+ kinase: ppnK (KPNIH29_20075).
- NAD+ <=> NADP+. NADPH + NAD+ <=> NADP+ + NADH (R00112, EC 1.6.1.1). Catalysed by NAD(P) transhydrogenase: KPNIH29_00505.
- NAD+ => Nicotinamide. NAD+ + Histone N6-acetyl-L-lysine + H2O <=> Nicotinamide + Histone-L-lysine + O-Acetyl-ADP-ribose + H+ (R10633, EC 2.3.1.286). Catalysed by NAD-dependent protein deacetylase/lipoamidase: KPNIH29_09980.
- NAD+ => Nicotinamide. NAD+ + Protein N6-acetyl-L-lysine + H2O <=> Nicotinamide + Protein lysine + O-Acetyl-ADP-ribose + H+ (R10634, EC 2.3.1.286). Catalysed by NAD-dependent protein deacetylase/lipoamidase: KPNIH29_09980.
- NAD+ <=> NADP+. NADPH + NAD+ + H+ <=> NADP+ + NADH + H+ (R13176, EC 7.1.1.1). Catalysed by proton-translocating NAD(P)+ transhydrogenase subunit alpha: pntA (KPNIH29_12085); proton-translocating NAD(P)+ transhydrogenase subunit beta: pntB (KPNIH29_12090).
- Nicotinamide D-ribonucleotide => Nicotinate D-ribonucleotide. Nicotinamide D-ribonucleotide + H2O <=> Nicotinate D-ribonucleotide + Ammonia (R02322, EC 3.5.1.42). Catalysed by nicotinamide-nucleotide amidase: KPNIH29_20625.
- Nicotinamide D-ribonucleotide => Nicotinamide-beta-riboside. Nicotinamide D-ribonucleotide + H2O <=> Nicotinamide-beta-riboside + Orthophosphate (R02323, EC 3.1.3.5). Catalysed by 5'-nucleotidase: KPNIH29_07840; 5'/3'-nucleotidase: surE; 5'-nucleotidase / UDP-sugar diphosphatase: ushA.
- Nicotinamide-beta-riboside <=> Nicotinamide. Nicotinamide-beta-riboside + Orthophosphate <=> Nicotinamide + alpha-D-Ribose 1-phosphate (R02294, EC 2.4.2.1). Catalysed by purine-nucleoside phosphorylase: deoD.
- Nicotinamide-beta-riboside => Nicotinamide D-ribonucleotide. ATP + Nicotinamide-beta-riboside <=> ADP + Nicotinamide D-ribonucleotide (R02324, EC 2.7.1.22). Catalysed by HTH-type transcriptional regulator, transcriptional repressor of NAD biosynthesis genes: KPNIH29_03790.

Compounds on the reference map, across all species:
NAD+; NADP+; Pyruvate; Succinate; L-Aspartate; Glycerone phosphate; Fumarate; Nicotinamide; Propanoate; Succinate semialdehyde; Nicotinate; 4-Aminobutanoate; Nicotinamide D-ribonucleotide; Nicotine; Deamino-NAD+; 2,3-Dimethylmaleate; 6-Hydroxynicotinate; (S)-6-Hydroxynicotine; 2,5-Dihydroxypyridine; Nicotinate D-ribonucleotide; 6-Hydroxypseudooxynicotine; Maleic acid; Maleamate; Methylitaconate; 1-Methylnicotinamide; 2-Methyleneglutarate; (R)-6-Hydroxynicotine; 2,6-Dihydroxypyridine; Nicotinamide-beta-riboside; 2,3,6-Trihydroxypyridine; (2R,3S)-2,3-Dimethylmalate; Quinolinate; 6-Oxo-1,4,5,6-tetrahydronicotinate; Nicotinurate; Iminoaspartate; Nicotinate D-ribonucleoside; N1-Methyl-2-pyridone-5-carboxamide; N1-Methyl-4-pyridone-5-carboxamide; 1-Methylpyrrolinium; 2,6-Dihydroxynicotinate; 2,6-Dihydroxypseudooxynicotine; 4-Methylaminobutyrate; 2,6-Dihydroxy-N-methylmyosmine; Blue pigment; 2-Formylglutarate; (R)-Nicotine; (S)-2-(Hydroxymethyl)glutarate; N-Formylmaleamic acid; 4-Oxo-1-(3-pyridyl)-1-butanone; 3-Succinoylpyridine; 6-Hydroxy-3-succinoylpyridine; Pseudooxynicotine; 3,3'-Bipyridine-2,2',5,5',6,6'-hexol; 5-(N-Methyl-4,5-dihydro-1H-pyrrol-2-yl)pyridin-2-ol; N-Methylmyosmine

This pathway is Nicotinate and nicotinamide metabolism - Klebsiella pneumoniae subsp. pneumoniae KPNIH29.
KEGG pathway kpv00760
Class: Metabolism > Metabolism of cofactors and vitamins

Modules complete in this genome:
- NAD biosynthesis, aspartate => quinolinate => NAD (M00115)

Related pathways:
- Citrate cycle (TCA cycle); Alanine, aspartate and glutamate metabolism; Tryptophan metabolism; Pyruvate metabolism; C5-Branched dibasic acid metabolism
